Pathway: Mycolic acid biosynthesis - Chlamydia psittaci 01DC11
KEGG pathway chs00074
Organism: Chlamydia psittaci 01DC11 (Prokaryotes > Bacteria > Chlamydiota > Chlamydia)
Genes are placed on KEGG's reference pathway by orthology. The organism may not use every step.
Class: Metabolism > Lipid metabolism

## Reactions
Malonyl-CoA + Acyl-carrier protein => Malonyl-[acyl-carrier protein]. Malonyl-CoA + Acyl-carrier protein <=> CoA + Malonyl-[acyl-carrier protein] (R01626, EC 2.3.1.39). Catalysed by [acyl-carrier-protein] S-malonyltransferase: fabD (CPS0A_0533).
Apo-[acyl-carrier protein] => Acyl-carrier protein. CoA + Apo-[acyl-carrier protein] <=> Adenosine 3',5'-bisphosphate + Acyl-carrier protein (R01625, EC 2.7.8.7). Catalysed by holo-[acyl-carrier protein] synthase: CPS0A_0515.

## Other genes on the map
acpP (CPS0A_0535): acyl carrier protein [K02078]
